One subsystem of Bacteroides fragilis YCH46 (cgj-tang/MAMBO_MCMC_run), a genome-scale metabolic model of Bacteroides fragilis YCH46: 3 reactions and 3 genes.
The model file names no subsystems; reactions are grouped by the subsystem or pathway that their identifiers have in BiGG, VMH, KEGG or MetaCyc, so a group may be only a fragment of its pathway.

reaction | equation | compartment | EC | gene rule | PMID
adenylate kinase (Inorganic triphosphate) | AMP + triphosphate(5-) ⇌ ADP + Diphosphate | cytosol | 2.7.4.3 | 6666666.58861.peg.1173 | -
Phosphoribosylaminoimidazole carboxylase | 5-amino-1-(5-phospho-D-ribosyl)imidazole + ATP + Bicarbonate → 5-amino-1-(5-phospho-D-ribosyl)imidazole-4-carboxylate + ADP + H+ + phosphate | cytosol | 4.1.1.21 | 6666666.58861.peg.4507 | -
CTP synthase (NH3) | ATP + Ammonium + UTP → ADP + CTP + 2 H+ + phosphate | cytosol | 6.3.4.2 | 6666666.58861.peg.2683 | -

Genes: 6666666.58861.peg.1173, 6666666.58861.peg.4507, 6666666.58861.peg.2683

Subsystem: Nucleotide Metabolism